YL31 (AGStecher/OMM12-Resource): xanthine and xanthosine salvage
Organism: Flavonifractor plautii
13 reactions and 4 genes.

1. Adenosine:phosphate alpha-D-ribosyltransferase, EC 2.4.2.1
   Phosphate + Adenosine ⇌ Adenine + Ribose 1-phosphate  (cytosol)
   Genes: QQR04340_1 or QQR04485_1

2. Deoxyadenosine:orthophosphate ribosyltransferase, EC 2.4.2.1
   Phosphate + Deoxyadenosine ⇌ Adenine + deoxyribose-1-phosphate  (cytosol)
   Genes: QQR04340_1 or QQR04485_1

3. Deoxyguanosine:orthophosphate ribosyltransferase, EC 2.4.2.1
   Phosphate + Deoxyguanosine ⇌ Guanine + deoxyribose-1-phosphate  (cytosol)
   Genes: QQR04340_1 or QQR04485_1

4. GMP:diphosphate 5-phospho-alpha-D-ribosyltransferase, EC 2.4.2.8
   PRPP + Guanine → PPi + H+ + GMP  (cytosol)
   Genes: QQR07478_1 or QQR07611_1

5. guanosine:phosphate alpha-D-ribosyltransferase, EC 2.4.2.1
   Phosphate + Guanosine ⇌ Ribose 1-phosphate + Guanine  (cytosol)
   Genes: QQR04340_1 or QQR04485_1

6. inosine:phosphate alpha-D-ribosyltransferase, EC 2.4.2.1
   Phosphate + Inosine ⇌ Ribose 1-phosphate + HYXN  (cytosol)
   Genes: QQR04340_1 or QQR04485_1

7. Deoxyinosine:orthophosphate ribosyltransferase, EC 2.4.2.1
   Phosphate + Deoxyinosine ⇌ HYXN + deoxyribose-1-phosphate  (cytosol)
   Genes: QQR04340_1 or QQR04485_1

8. deoxyuridine:orthophosphate 2-deoxy-D-ribosyltransferase, EC 2.4.2.1
   Phosphate + Deoxyuridine ⇌ Uracil + deoxyribose-1-phosphate  (cytosol)
   Genes: QQR04340_1 or QQR04485_1

9. purine-nucleoside:phosphate ribosyltransferase, EC 2.4.2.1
   Phosphate + Nebularine ⇌ Ribose 1-phosphate + Purine  (cytosol)
   Genes: QQR04340_1 or QQR04485_1

10. N-Ribosylnicotinamide:orthophosphate ribosyltransferase, EC 2.4.2.1
   Phosphate + N-Ribosylnicotinamide → H+ + Ribose 1-phosphate + Nicotinamide  (cytosol)
   Genes: QQR04340_1 or QQR04485_1

11. Nicotinate D-ribonucleoside:orthophosphate ribosyltransferase, EC 2.4.2.1
   Phosphate + Nicotinate D-ribonucleoside → H+ + Ribose 1-phosphate + Niacin  (cytosol)
   Genes: QQR04340_1 or QQR04485_1

12. Xanthosine:orthophosphate ribosyltransferase, EC 2.4.2.1
   Phosphate + Xanthosine → Ribose 1-phosphate + XAN  (cytosol)
   Genes: QQR04340_1 or QQR04485_1

13. XMP:pyrophosphate phosphoribosyltransferase, EC 2.4.2.8
   PRPP + XAN → PPi + H+ + XMP  (cytosol)
   Genes: QQR07478_1 or QQR07611_1

Genes: QQR07478_1, QQR07611_1, QQR04340_1, QQR04485_1